One subsystem of Results_151012_ethanol_0.25_iMM904_NADcorrected_1127_FTHFLm_YPEtoh (tlawrence3/Tasmanian-Devil), a genome-scale metabolic model of Saccharomyces cerevisiae S288C: 5 reactions.
The model file names no subsystems; reactions are grouped by the subsystem or pathway that their identifiers have in BiGG, VMH, KEGG or MetaCyc, so a group may be only a fragment of its pathway.

reaction | equation | compartment | EC | gene rule | PMID
3  4 hydroxyphenyl  lactate formation | 3 4 Hydroxyphenyl pyruvate + H + Nicotinamide adenine dinucleotide reduced → 3 4 Hydroxyphenyl lactate + NAD+ | mitochondrion | 1.1.1.222, 1.1.1.237 | - | -
4 hydroxycinnamate formation | 3 4 Hydroxyphenyl lactate → trans 4 Hydroxycinnamate + H2O | mitochondrion | 4.2.1.- | - | -
P coumaroyl CoA formation | trans 4 Hydroxycinnamate + ATP + Coenzyme_A → AMP + p coumaroyl CoA + Diphosphate | mitochondrion | 6.2.1.12 | - | -
4 hydroxybenzoyl CoA formation | Coenzyme_A + p coumaroyl CoA + H2O + NAD+ → 4 hydroxybenoyl CoA + Acetyl_CoA + H + Nicotinamide adenine dinucleotide reduced | mitochondrion | - | - | -
4 hydroxybenzoate formation | 4 hydroxybenoyl CoA + H2O → 4_Hydroxybenzoate + Coenzyme_A + H | mitochondrion | 3.1.2.23 | - | -

Subsystem: Ubiquinone Biosynthesis